One subsystem of AGORA2 Staphylococcus aureus M0584, a genome-scale metabolic model of Staphylococcus aureus M0584, version 2.01: 9 reactions and 8 genes.

- Acetyl-CoA + Butanoyl-CoA ⇌ 3-Oxohexanoyl-CoA + CoA in the cytosol. acetyl-CoA C-acyltransferase (butanoyl-CoA) (r) (EC 2.3.1.16), encoded by (UIM_RS05600 or UIM_RS06630 or UIM_RS05000) or (UIM_RS06630 or UIM_RS05600). MetaNetX MNXR343.
- Acetyl-CoA + Hexanoyl-CoA (n-C6:0CoA) ⇌ 3-Oxooctanoyl-CoA + CoA in the cytosol. acetyl-CoA C-acyltransferase (hexanoyl-CoA) (r) (EC 2.3.1.16), encoded by UIM_RS06630 or UIM_RS05600 or UIM_RS05000. MetaNetX MNXR344.
- Acetyl-CoA + Octanoyl-CoA (n-C8:0CoA) ⇌ 3-Oxodecanoyl-CoA + CoA in the cytosol. acetyl-CoA C-acyltransferase (octanoyl-CoA) (r) (EC 2.3.1.16), encoded by UIM_RS05600 or UIM_RS06630 or UIM_RS05000. MetaNetX MNXR345.
- Acetyl-CoA + Decanoyl-CoA (n-C10:0CoA) ⇌ 3-Oxododecanoyl-CoA + CoA in the cytosol. acetyl-CoA C-acyltransferase (decanoyl-CoA) (r) (EC 2.3.1.16), encoded by UIM_RS05600 or UIM_RS06630 or UIM_RS05000. MetaNetX MNXR346.
- Acetyl-CoA + Dodecanoyl-CoA (n-C12:0CoA) ⇌ 3-Oxotetradecanoyl-CoA + CoA in the cytosol. acetyl-CoA C-acyltransferase (dodecanoyl-CoA) (r) (EC 2.3.1.16), encoded by UIM_RS05600 or UIM_RS06630 or UIM_RS05000. MetaNetX MNXR347.
- Acetyl-CoA + Tetradecanoyl-CoA (n-C14:0CoA) ⇌ 3-oxopalmitoyl-CoA(4-) + CoA in the cytosol. acetyl-CoA C-acyltransferase (tetradecanoyl-CoA) (r) (EC 2.3.1.16), encoded by UIM_RS05000 or UIM_RS05600 or UIM_RS06630. MetaNetX MNXR348.
- Acetyl-CoA + ATP + Bicarbonate → ADP + H+ + Malonyl-CoA + phosphate in the cytosol. Acetyl Coenzyme A Carboxylase (EC 6.4.1.2), encoded by UIM_RS11920 or UIM_RS11925. Rhea 11311; KEGG R00742; MetaNetX MNXR95219.
- acyl carrier protein + Malonyl-CoA ⇌ CoA + Malonyl-[acyl-carrier protein] in the cytosol. Malonyl Coenzyme A-Acp Transacylase (EC 2.3.1.85), encoded by UIM_RS09740. MetaNetX MNXR35619.
- acyl carrier protein + Acetyl-CoA ⇌ Acetyl-ACP + CoA in the cytosol. Acetyl Coenzyme A Acp Transacylase (EC 2.3.1.38), encoded by UIM_RS08525 and UIM_RS08520. MetaNetX MNXR35617.

Genes: UIM_RS05600, UIM_RS06630, UIM_RS05000, UIM_RS11920, UIM_RS11925, UIM_RS08525, UIM_RS08520, UIM_RS09740

Subsystem: Fatty acid oxidation